Vitamin B6 metabolism in an organism or community that the file does not name
Subsystem of Bifidobacterium_12 (cgj-tang/MAMBO_MCMC_run), a genome-scale metabolic model of an organism or community that the file does not name. It holds 8 reactions and 6 genes.
The model file names no subsystems; reactions are grouped by the subsystem or pathway that their identifiers have in BiGG, VMH, KEGG or MetaCyc, so a group may be only a fragment of its pathway.

reaction | equation | compartment | EC | gene rule | PMID
ATP:pyridoxal 5'-phosphotransferase | ATP + Pyridoxal <=> ADP + Pyridoxal phosphate | cytosol_0 | 2.7.1.35 | kb|g.1371.peg.1740 | -
ATP:pyridoxal 5'-phosphotransferase | ATP + PM <=> ADP + Pyridoxamine phosphate | cytosol_0 | 2.7.1.35 | kb|g.1371.peg.1740 | -
ATP:pyridoxal 5'-phosphotransferase | ATP + Pyridoxol <=> ADP + Pyridoxine phosphate | cytosol_0 | 2.7.1.-, 2.7.1.35 | kb|g.1371.peg.1740 | -
O-Phospho-4-hydroxy-L-threonine phospho-lyase (adding water) | H2O + 4-(Phosphonooxy)-threonine => Phosphate + H+ + 4-Hydroxy-L-threonine | cytosol_0 | 4.2.3.1 | kb|g.1371.peg.958 | -
rxn05144 | L-Glutamine + Glyceraldehyde3-phosphate + D-Ribulose5-phosphate => 3 H2O + Phosphate + Pyridoxal phosphate + L-Glutamate + 2 H+ | cytosol_0 | - | (kb|g.1371.peg.683) or (kb|g.1371.peg.7) | -
O-Phospho-4-hydroxy-L-threonine:2-oxoglutarate aminotransferase | 2-Oxoglutarate + 4-(Phosphonooxy)-threonine <=> L-Glutamate + 2-Oxo-3-hydroxy-4-phosphobutanoate | cytosol_0 | 2.6.1.52 | kb|g.1371.peg.1525 | -
D-erythrose 4-phosphate:NAD+ oxidoreductase | H2O + NAD + D-Erythrose4-phosphate => NADH + 2 H+ + 4-Phosphoerythronate | cytosol_0 | 1.2.1.72 | kb|g.1371.peg.506 | -
rxn05116 | H+ + 2-Amino-3-oxo-4-phosphonooxybutyrate => CO2 + 3-Amino-2-oxopropyl phosphate | cytosol_0 | - | unknown gene | -

Genes: kb|g.1371.peg.1740, kb|g.1371.peg.958, kb|g.1371.peg.683, kb|g.1371.peg.7, kb|g.1371.peg.506, kb|g.1371.peg.1525